Mismatch repair - Hymenobacter sp. DG25A
KEGG pathway hye03430
Organism: Hymenobacter sp. DG25A (Prokaryotes > Bacteria > Bacteroidota > Hymenobacter)
Projected from a reference pathway through KEGG orthologs, so not all of it need apply to this organism.
Class: Genetic Information Processing > Replication and repair

DNA mismatch repair (MMR) is a highly conserved biological pathway that plays a key role in maintaining genomic stability. MMR corrects DNA mismatches generated during DNA replication, thereby preventing mutations from becoming permanent in dividing cells. MMR also suppresses homologous recombination and was recently shown to play a role in DNA damage signaling. Defects in MMR are associated with genome-wide instability, predisposition to certain types of cancer including HNPCC, resistance to certain chemotherapeutic agents, and abnormalities in meiosis and sterility in mammalian systems. The Escherichia coli MMR pathway has been extensively studied and is well characterized. In E. coli, the mismatch-activated MutS-MutL-ATP complex licenses MutH to incise the nearest unmethylated GATC sequence. UvrD and an exonuclease generate a gap. This gap is filled by pol III and DNA ligase. The GATC sites are then methylated by Dam. Several human MMR proteins have been identified based on their homology to E. coli MMR proteins. These include human homologs of MutS and MutL. Although E. coli MutS and MutL proteins are homodimers, human MutS and MutL homologs are heterodimers. The role of hemimethylated dGATC sites as a signal for strand discrimination is not conserved from E. coli to human. Human MMR is presumed to be nick-directed in vivo, and is thought to discriminate daughter and template strands using a strand-specific nick.

Genes
* AM218_00155: DNA mismatch repair protein MutS [K03555]
* AM218_05095: DNA mismatch repair protein MutS [K07456]
* AM218_10335: DNA mismatch repair protein MutL [K03572]
* AM218_07525: ATP-dependent DNA helicase [K03657; EC 5.6.2.4]
* AM218_14035: recombinase RecJ [K07462; EC 3.1.-.-]
* AM218_05540: hypothetical protein [K03111]
* AM218_12320: single-stranded DNA-binding protein [K03111]
* AM218_01900: DNA polymerase III subunit alpha [K02337; EC 2.7.7.7]
* AM218_07980: DNA polymerase III subunit beta [K02338; EC 2.7.7.7]
* AM218_11290: DNA polymerase III subunit gamma/tau [K02343; EC 2.7.7.7]
* AM218_06375: DNA polymerase III subunit delta [K02340; EC 2.7.7.7]
* AM218_01555: DNA polymerase III subunit delta [K02341; EC 2.7.7.7]
* AM218_06510: DNA polymerase III subunit epsilon [K02342; EC 2.7.7.7]
